One subsystem of KBase model GCF_000015285.1, a genome-scale metabolic model of Psychromonas ingrahamii 37: 5 reactions and 5 genes.
The model file names no subsystems; reactions are grouped by the subsystem or pathway that their identifiers have in BiGG, VMH, KEGG or MetaCyc, so a group may be only a fragment of its pathway.

- NAD + CoA + 3-Oxopropanoate <-> NADH + CO2 + Acetyl-CoA in the cytosol. 3-Oxopropanoate:NAD+ oxidoreductase (decarboxylating, CoA-acetylating) (EC 1.2.1.18, 1.2.1.27), encoded by PING_RS12385.
- 3-Hydroxypropanoyl-CoA <-> H2O + Acrylyl-CoA in the cytosol. 3-Hydroxypropionyl-CoA hydro-lyase (EC 4.2.1.116, 4.2.1.17), encoded by PING_RS13445.
- L-Aspartate + H+ -> CO2 + beta-Alanine in the cytosol. L-aspartate 1-carboxy-lyase (beta-alanine-forming) (EC 4.1.1.11, 4.1.1.15), encoded by PING_RS03065.
- NADH + 2 H+ + beta-Alanine <-> H2O + NAD + 3-Aminopropanal in the cytosol. 3-aminopropanal:NAD+ oxidoreductase (EC 1.2.1.-, 1.2.1.19, 1.2.1.3), encoded by PING_RS13070.
- ATP + beta-Alanine + Pantoate -> PPi + AMP + 2 H+ + PAN in the cytosol. (R)-Pantoate:beta-alanine ligase (AMP-forming) (EC 6.3.2.1), encoded by PING_RS03070.

Genes: PING_RS12385, PING_RS13445, PING_RS03065, PING_RS13070, PING_RS03070

Subsystem: beta-Alanine metabolism